A KEGG organism pathway
Organism: Chlamydia trachomatis E/11023 (Prokaryotes > Bacteria > Chlamydiota > Chlamydia)
The steps and any description are KEGG's general ones. This genome's genes are matched to them by orthology.

## Reaction sequence 1 (genes listed for only part of it)
1) D-Glyceraldehyde 3-phosphate + Pyruvate <=> 1-Deoxy-D-xylulose 5-phosphate. Pyruvate + D-Glyceraldehyde 3-phosphate <=> 1-Deoxy-D-xylulose 5-phosphate + CO2 (R05636, EC 2.2.1.7). Catalysed by 1-deoxy-D-xylulose-5-phosphate synthase: E11023_01725.
2) 1-Deoxy-D-xylulose 5-phosphate => 2-C-Methyl-D-erythritol 4-phosphate. 2-C-Methyl-D-erythritol 4-phosphate + NADP+ <=> 1-Deoxy-D-xylulose 5-phosphate + NADPH + H+ (R05688, EC 1.1.1.267). Catalysed by 1-deoxy-D-xylulose-5-phosphate reductoisomerase: E11023_00380.
3) 2-C-Methyl-D-erythritol 4-phosphate => 4-(Cytidine 5'-diphospho)-2-C-methyl-D-erythritol. 2-C-Methyl-D-erythritol 4-phosphate + CTP <=> 4-(Cytidine 5'-diphospho)-2-C-methyl-D-erythritol + Diphosphate (R05633, EC 2.7.7.60). Catalysed by 2-C-methyl-D-erythritol 4-phosphate cytidylyltransferase: ispD (E11023_02425).
4) 4-(Cytidine 5'-diphospho)-2-C-methyl-D-erythritol => 2-Phospho-4-(cytidine 5'-diphospho)-2-C-methyl-D-erythritol. 4-(Cytidine 5'-diphospho)-2-C-methyl-D-erythritol + ATP <=> 2-Phospho-4-(cytidine 5'-diphospho)-2-C-methyl-D-erythritol + ADP (R05634, EC 2.7.1.148). Catalysed by 4-diphosphocytidyl-2-C-methyl-D-erythritol kinase: E11023_04265.
5) 2-Phospho-4-(cytidine 5'-diphospho)-2-C-methyl-D-erythritol => 2-C-Methyl-D-erythritol 2,4-cyclodiphosphate. 2-Phospho-4-(cytidine 5'-diphospho)-2-C-methyl-D-erythritol <=> 2-C-Methyl-D-erythritol 2,4-cyclodiphosphate + CMP (R05637, EC 4.6.1.12). Catalysed by 2-C-methyl-D-erythritol 2,4-cyclodiphosphate synthase: ispF (E11023_02265).
6) 2-C-Methyl-D-erythritol 2,4-cyclodiphosphate => 1-Hydroxy-2-methyl-2-butenyl 4-diphosphate. 2-C-Methyl-D-erythritol 2,4-cyclodiphosphate + 2 Reduced ferredoxin <=> 1-Hydroxy-2-methyl-2-butenyl 4-diphosphate + H2O + 2 Oxidized ferredoxin (R08689, EC 1.17.7.1). Catalysed by (E)-4-hydroxy-3-methylbut-2-enyl-diphosphate synthase: E11023_00300. Alternatively: 1-Hydroxy-2-methyl-2-butenyl 4-diphosphate + H2O + Oxidized flavodoxin <=> 2-C-Methyl-D-erythritol 2,4-cyclodiphosphate + Reduced flavodoxin (R10859, EC 1.17.7.3). Catalysed by (E)-4-hydroxy-3-methylbut-2-enyl-diphosphate synthase: E11023_00300.
7) 1-Hydroxy-2-methyl-2-butenyl 4-diphosphate => Isopentenyl diphosphate. 1-Hydroxy-2-methyl-2-butenyl 4-diphosphate + 2 Reduced ferredoxin + 2 H+ <=> Isopentenyl diphosphate + 2 Oxidized ferredoxin + H2O (R05884, EC 1.17.7.4). Catalysed by 4-hydroxy-3-methylbut-2-en-1-yl diphosphate reductase: ispH (E11023_04575).
8) Isopentenyl diphosphate <=> Dimethylallyl diphosphate. Reaction R01123. No gene is listed for this step.

## Reaction sequence 2
1) Dimethylallyl diphosphate + Isopentenyl diphosphate => Geranyl diphosphate. Dimethylallyl diphosphate + Isopentenyl diphosphate <=> Diphosphate + Geranyl diphosphate (R01658, EC 2.5.1.1). Catalysed by geranylgeranyl diphosphate synthase, type II: E11023_03310.
2) Geranyl diphosphate + Isopentenyl diphosphate => trans,trans-Farnesyl diphosphate. Geranyl diphosphate + Isopentenyl diphosphate <=> Diphosphate + trans,trans-Farnesyl diphosphate (R02003, EC 2.5.1.10). Catalysed by geranylgeranyl diphosphate synthase, type II: E11023_03310.
3) trans,trans-Farnesyl diphosphate + Isopentenyl diphosphate => Geranylgeranyl diphosphate. trans,trans-Farnesyl diphosphate + Isopentenyl diphosphate <=> Diphosphate + Geranylgeranyl diphosphate (R02061, EC 2.5.1.29). Catalysed by geranylgeranyl diphosphate synthase, type II: E11023_03310.

## Further reactions
- trans-Anhydromevalonate 5-phosphate => Isopentenyl phosphate. trans-Anhydromevalonate 5-phosphate <=> Isopentenyl phosphate + CO2 (R12895, EC 4.1.1.126). Catalysed by flavin prenyltransferase: E11023_01130.
- 1-Hydroxy-2-methyl-2-butenyl 4-diphosphate => Dimethylallyl diphosphate. Dimethylallyl diphosphate + 2 Oxidized ferredoxin + H2O <=> 1-Hydroxy-2-methyl-2-butenyl 4-diphosphate + 2 Reduced ferredoxin + 2 H+ (R08210, EC 1.17.7.4). Catalysed by 4-hydroxy-3-methylbut-2-en-1-yl diphosphate reductase: ispH.
- trans,trans-Farnesyl diphosphate => di-trans,poly-cis-Undecaprenyl diphosphate. trans,trans-Farnesyl diphosphate + 8 Isopentenyl diphosphate <=> di-trans,poly-cis-Undecaprenyl diphosphate + 8 Diphosphate (R06447, EC 2.5.1.31). Catalysed by undecaprenyl diphosphate synthase: E11023_02360.

This pathway is Terpenoid backbone biosynthesis - Chlamydia trachomatis E/11023.
KEGG pathway ctg00900
Class: Metabolism > Metabolism of terpenoids and polyketides

Terpenoids, also known as isoprenoids, are a large class of natural products consisting of isoprene (C5) units. There are two biosynthetic pathways, the mevalonate pathway and the non-mevalonate pathway or the MEP/DOXP pathway, for the terpenoid building blocks: isopentenyl diphosphate (IPP) and dimethylallyl diphosphate (DMAPP). The action of prenyltransferases then generates higher-order building blocks: geranyl diphosphate (GPP), farsenyl diphosphate (FPP), and geranylgeranyl diphosphate (GGPP), which are the precursors of monoterpenoids (C10), sesquiterpenoids (C15), and diterpenoids (C20), respectively. Condensation of these building blocks gives rise to the precursors of sterols (C30) and carotenoids (C40). The MEP/DOXP pathway is absent in higher animals and fungi, but in green plants the MEP/DOXP and mevalonate pathways co-exist in separate cellular compartments. The MEP/DOXP pathway, operating in the plastids, is responsible for the formation of essential oil monoterpenes and linalyl acetate, some sesquiterpenes, diterpenes, and carotenoids and phytol. The mevalonate pathway, operating in the cytosol, gives rise to triterpenes, sterols, and most sesquiterpenes.
